De Novo Triacylglycerol Biosynthesis TG(21:0/a-13:0/i-13:0) (SMP0102301, PW103341)

Organism: Mus musculus
Category: Metabolic

Summary
A triglyceride (TG, triacylglycerol, TAG, or triacylglyceride) is an ester derived from glycerol and three fatty acids. Triglycerides are the main constituents of body fat in humans and other animals, as well as vegetable fat. They are also present in the blood to enable the bidirectional transference of adipose fat and blood glucose from the liver, and are a major component of human skin oils (Wikipedia). De novo biosynthesis of triglycerides is also known as the phosphatidic acid pathway, and it is mainly associated with the liver and adipose tissue. All membrane-localized enzymes are coloured dark green in the image. First, dihydroxyacetone phosphate (or glycerone phosphate) from glycolysis is used by the cytosolic enzyme glycerol-3-phosphate dehydrogenase [NAD(+)] to synthesize sn-glycerol 3-phosphate. Second, the mitochondrial outer membrane enzyme glycerol-3-phosphate acyltransferase esterifies an acyl-group to the sn-1 position of sn-glycerol 3-phosphate to form 1-acyl-sn-glycerol 3-phosphate (lysophosphatidic acid or LPA). The next three steps are localized to the endoplasmic reticulum membrane. The enzyme 1-acyl-sn-glycerol-3-phosphate acyltransferase converts LPA into phosphatidic acid (1,2-diacyl-sn-glycerol 3-phosphate) by esterifying an acyl-group to the sn-2 position of the glycerol backbone. Next, magnesium-dependent phosphatidate phosphatase catalyzes the conversion of phosphatidic acid into diacylglycerol. Last, the enzyme diacylglycerol O-acyltransferase synthesizes triacylglycerol from diacylglycerol and a fatty acyl-CoA.

Reactions and transport
1. NADH + Dihydroxyacetone phosphate + Hydrogen Ion => NAD + Glycerol 3-phosphate; catalyst: Glycerol-3-phosphate dehydrogenase [NAD(+)], cytoplasmic (Gpd1)
2. Heneicosanoyl-CoA + Glycerol 3-phosphate => Coenzyme A + LPA(21:0/0:0); catalyst: Glycerol-3-phosphate acyltransferase 1, mitochondrial (Gpam)
3. Transport: LPA(21:0/0:0) [Mitochondrial Outer Membrane] => LPA(21:0/0:0) [Endoplasmic Reticulum Membrane]
4. Anteisotridecanoyl-CoA + LPA(21:0/0:0) => Coenzyme A + PA(21:0/a-13:0); catalyst: 1-acyl-sn-glycerol-3-phosphate acyltransferase beta (Agpat2)
5. Water + PA(21:0/a-13:0) => DG(21:0/a-13:0/0:0) + Phosphate; catalyst: Phosphatidate phosphatase LPIN1 (Lpin1)
6. DG(21:0/a-13:0/0:0) + Isotridecanoyl-CoA => Coenzyme A + TG(21:0/a-13:0/i-13:0); catalyst: Diacylglycerol O-acyltransferase 1 (Dgat1)

Linked pathways
Glycolysis via Dihydroxyacetone phosphate

Proteins
Diacylglycerol O-acyltransferase 1 (Dgat1, Q9Z2A7); Glycerol-3-phosphate acyltransferase 1, mitochondrial (Gpam, Q61586); Phosphatidate phosphatase LPIN1 (Lpin1, Q91ZP3); 1-acyl-sn-glycerol-3-phosphate acyltransferase beta (Agpat2, Q8K3K7); Glycerol-3-phosphate dehydrogenase [NAD(+)], cytoplasmic (Gpd1, P13707)

Metabolites
Anteisotridecanoyl-CoA; Coenzyme A; DG(21:0/a-13:0/0:0); Dihydroxyacetone phosphate; Glycerol 3-phosphate; Heneicosanoyl-CoA; Hydrogen Ion; Isotridecanoyl-CoA; LPA(21:0/0:0); NAD; NADH; PA(21:0/a-13:0); Phosphate; TG(21:0/a-13:0/i-13:0); Water